One subsystem of 1261070.4 (emmamglass/Gardnerella_Pangenome), a genome-scale metabolic model of Gardnerella vaginalis JCP8481B: 3 reactions and 3 genes.
The model file names no subsystems; reactions are grouped by the subsystem or pathway that their identifiers have in BiGG, VMH, KEGG or MetaCyc, so a group may be only a fragment of its pathway.
Gene identifiers with a prefix, such as gva:HMPREF0424_1276, appear to be sequence matches in KEGG and can belong to other species.

- 6-O-phosphonato-alpha-D-glucopyranose => Inositol 3-phosphate in the cytosol. 1D-myo-inositol-3-phosphate lyase (isomerizing) (EC 5.5.1.4), encoded by gva:HMPREF0424_1276.
- H2O + Inositol 3-phosphate => Phosphate + L-Inositol in the cytosol. Myo-Inositol-1(Or 4)-Monophosphatase (EC 3.1.3.25), encoded by gva:HMPREF0424_0896.
- dTDPglucose => dTDP-4-oxo-6-deoxy-D-glucose + H2O in the cytosol. Dtdp-Glucose 4,6-Dehydratase (EC 4.2.1.46), encoded by gva:HMPREF0424_1177.

Genes: gva:HMPREF0424_1276, gva:HMPREF0424_1177, gva:HMPREF0424_0896

Subsystem: Streptomycin biosynthesis